One subsystem of AGORA2 Lactobacillus reuteri MM2 3, a genome-scale metabolic model of Lactobacillus reuteri MM2 3, version 2.01: 8 reactions and 5 genes.
Reactions are grouped by the subsystem they have in other AGORA2 strains.

1. L-2-amino-3-oxobutanoate decarboxylation (spontaneous), EC 1.1.1.381
   L-2-amino-3-oxobutanoic acid + H+ => ammonioacetone + CO2  (cytoplasm)
   MetaNetX MNXR68366

2. aminopropanol dehydrogenase, EC 1.1.1.75
   ammonioacetone + H+ + NADH => 1-Aminopropan-2-ol + NAD+  (cytoplasm)

3. aspartate-semialdehyde dehydrogenase, EC 1.2.1.11
   L-Aspartate 4-semialdehyde + NADP+ + phosphate <=> 4-Phospho-L-aspartate + H+ + NADPH  (cytoplasm)
   Genes: 585517.3.peg.1262
   MetaNetX MNXR832

4. aspartate kinase, irreversible
   L-aspartate + ATP => 4-Phospho-L-aspartate + ADP  (cytoplasm)
   Genes: 585517.3.peg.1255

5. glycine cleavage complex, EC 2.1.2.10
   S-Aminomethyldihydrolipoylprotein + 5,6,7,8-Tetrahydrofolate => Dihydrolipolprotein + 5,10-Methylenetetrahydrofolate + Ammonium  (cytoplasm)
   Genes: 585517.3.peg.1094
   MetaNetX MNXR82977

6. glycine-cleavage complex, EC 1.8.1.4
   Dihydrolipolprotein + NAD+ => H+ + Lipoylprotein + NADH  (cytoplasm)
   Genes: 585517.3.peg.1094 or 585517.3.peg.1094
   MetaNetX MNXR2572

7. Glycine Hydroxymethyltransferase, Reversible, EC 2.1.2.1
   L-serine + 5,6,7,8-Tetrahydrofolate <=> Glycine + H2O + 5,10-Methylenetetrahydrofolate  (cytoplasm)
   Genes: 585517.3.peg.1113
   Rhea 15484; KEGG R00945; MetaNetX MNXR100142

8. homoserine kinase, EC 2.7.1.39
   ATP + L-homoserine => ADP + H+ + O-phosphonato-L-homoserine(2-)  (cytoplasm)
   Genes: 585517.3.peg.1603
   Rhea 13988; KEGG R01771; MetaNetX MNXR100737

Genes: 585517.3.peg.1262, 585517.3.peg.1255, 585517.3.peg.1094, 585517.3.peg.1113, 585517.3.peg.1603

Subsystem: Glycine, serine, alanine, and threonine metabolism